Oxidative phosphorylation in Homo sapiens
Subsystem of workspace (SysBioChalmers/LiverCellMetabolismSimulation), a genome-scale metabolic model of Homo sapiens. It holds 9 reactions and 271 genes.

- H2O + PPi → 2 Pi in the endoplasmic reticulum. HMR_3975 (EC 3.6.1.1), encoded by LHPP or PPA2 or PRUNE1 or PPA1.
- H2O + PPi → 2 Pi in the cytosol. HMR_3977 (EC 3.6.1.1), encoded by LHPP or PPA2 or PRUNE1 or PPA1.
- H2O + PPi → 2 Pi in the compartment p. HMR_3979 (EC 3.6.1.1), encoded by LHPP or PPA2 or PRUNE1 or PPA1.
- FADH2 + ubiquinone ⇌ FAD + ubiquinol in the mitochondrion. HMR_6911 (EC 1.5.5.1), encoded by ETFB or ETFA or SDHC or ETFDH.
- H2O + PPi → 2 Pi in the mitochondrion. HMR_6912 (EC 3.6.1.1), encoded by LHPP or PPA2 or PRUNE1 or PPA1.
- ADP [mitochondrion] + 4 H+ [cytosol] + Pi [mitochondrion] → ATP [mitochondrion] + 4 H+ [mitochondrion] + H2O [mitochondrion]. HMR_6916 (EC 3.6.1.3, 3.6.1.5, 3.6.3.1, 3.6.3.10, 3.6.3.14, 3.6.3.8, 3.6.3.9, 3.6.4.3, 3.6.4.4, 3.6.4.6, 3.6.4.12, 3.6.4.13), encoded by CFTR or RECQL or DDX11 or ATP2C1 or ATP1A2 or SPAST or ATP6V0A1 or MTREX or ATP6V1H or ENTPD2 or ATP9A or ATP11B or ATP2B4 or ATP2C2 or DDX20 or DDX3Y or DHX8 or ATP2B3 or ATP11A or ATP1B3 or ATP2B1 or ATP6AP1 or MCM2 or MOV10L1 or NSF or ATP2A3 or ATP12A or MCM6 or DDX1 or DDX43 or ATP8B1 or ATRX or DDX18 or DDX24 or ATP5F1D or DDX17 or MCM5 or ATP6V1D or CHD8 or KIF3B or DHX35 or ATP1B4 or ATP11C or KATNAL1 or ATP8B4 or MCM4 or ERCC2 or ATP1A3 or DDX49 or ATP4A or ATP6V0A4 or DDX50 or RECQL5 or DDX5 or DHX15 or DDX6 or TCIRG1 or ATP5F1B or DDX55 or CHD4 or MCM9 or MCM3 or ATP6V0E1 or ATP6V1A or IFIH1 or ATP6V1B1 or CHD5 or ATP5PB or ATP6V0B or ATP10B or DDX39A or ATPAF1 or ATP5F1E or CHD6 or DDX27 or ATP8A1 or DMAC2L or DDX31 or MCM8 or HELB or ATP6V1F or INO80 or ATP1B2 or ATP8B3 or DDX54 or ATP6V1E1 or DHX30 or ATP1A4 or ATP8A2 or FBH1 or ATP5MC2 or DHX9 or DDX56 or BRIP1 or ATP6V1G1 or ENTPD1 or DNA2 or SMARCAL1 or PIF1 or DHX38 or ENSG00000141141 or EIF4A3 or ATP1B1 or ATP8B2 or ATP6V1C2 or SNRNP200 or DQX1 or ATP10D or DDX46 or ATP6V1B2 or ATP6V0D2 or DHX37 or ATP6V1G3 or ATP5F1A or DDX4 or CHD1 or ATP5MC3 or ATP5PF or ATP6V1C1 or ATAD2 or EIF4A2 or ATP2B2 or ATP5MC1 or ATP6V0D1 or RECQL4 or HFM1 or SMARCAD1 or ERCC3 or DHX57 or ATP1A1 or RAD54L2 or WRN or ATP5F1C or DDX21 or ATP9B or MCM7 or NAV2 or KATNAL2 or ATP5MG or ATP5PD or ENTPD3 or ATP5ME or CHD3 or ATP6V0E2 or CANT1 or CHD7 or ATPAF2 or CHD2 or DDX23 or ATP2A2 or DHX36 or CHD9 or DDX10 or RUVBL2 or DDX41 or DDX51 or ATP6V0A2 or ATP6V0C or ATP4B or KATNA1 or DYNC2H1 or GTF2F2 or ENTPD8 or ATP2A1 or BLM or DDX42 or DDX39B or MT-ATP6 or DHX16 or ATP10A or ATP6V1G2 or DDX47 or DDX3X or MTATP8P2 or ENSG00000234920 or ATP5MF or ATP5PO or ATP5MGL or ATP6V1E2 or RTEL1.
- 5 H+ [mitochondrion] + NADH [mitochondrion] + ubiquinone [mitochondrion] → 4 H+ [cytosol] + NAD+ [mitochondrion] + ubiquinol [mitochondrion]. HMR_6921 (EC 1.6.5.3), encoded by NDUFAB1 or NDUFS1 or NDUFB4 or NDUFB2 or NDUFB7 or EARS2 or NDUFC1 or NDUFS8 or IK or NDUFS7 or NDUFB3 or NDUFA8 or NDUFA1 or NDUFA5 or NDUFA10 or NDUFA2 or NDUFB5 or NDUFA9 or NDUFB10 or NDUFS6 or NDUFB11 or NDUFB9 or NDUFC2 or NDUFS2 or NDUFV3 or NDUFS4 or NDUFB6 or NDUFB8 or ENSG00000167774 or NDUFV1 or NDUFS5 or NDUFA3 or NDUFA11 or NDUFV2 or NDUFB1 or NDUFA12 or NDUFA6 or COXFA4L2 or NDUFA13 or COXFA4 or MT-ND6 or MT-ND2 or MT-ND5 or MT-ND3 or MT-ND4 or MT-ND1 or MT-ND4L or NDUFS3.
- 4 ferrocytochrome C [mitochondrion] + 8 H+ [mitochondrion] + O2 [mitochondrion] → 4 ferricytochrome C [mitochondrion] + 4 H+ [cytosol] + 2 H2O [mitochondrion]. HMR_6914 (EC 1.9.3.1), encoded by COX15 or COX6A1 or COX7A2 or COX7A2L or COX6B1 or COX7C or COX4I2 or COX4I1 or COX7B or COX5B or COX17 or COX6A2 or COX6B2 or COX7A1 or COX6C or COX7B2 or COX8A or COX5A or COX8C or MT-CO2 or MT-CO1 or MT-CO3 or ENSG00000235957 or MTCO3P35 or MTCO1P35.
- 2 ferricytochrome C [mitochondrion] + 2 H+ [mitochondrion] + ubiquinol [mitochondrion] → 2 ferrocytochrome C [mitochondrion] + 4 H+ [cytosol] + ubiquinone [mitochondrion]. HMR_6918 (EC 1.10.2.2), encoded by UQCRC1 or UQCR11 or UQCRC2 or UQCRB or UQCRQ or UQCRFS1 or UQCRH or CYC1 or UQCR10 or MT-CYB.